One subsystem of AGORA2 Staphylococcus epidermidis VCU081, a genome-scale metabolic model of Staphylococcus epidermidis VCU081, version 2.01: 31 reactions and 55 genes.

reaction | equation | compartment | EC | gene rule | PMID
alcohol dehydrogenase (ethanol) | Ethanol + Nicotinamide adenine dinucleotide <-> Acetaldehyde + proton + Nicotinamide adenine dinucleotide - reduced | cytosol | 1.1.1.1, 1.1.1.71 | (WP_002468895.1 or WP_001829310.1 or SEVCU081_RS00405 or SEVCU081_RS02610 or WP_001832329.1) or (WP_001832329.1 or SEVCU081_RS02610 or WP_002468895.1 or WP_001829310.1 or SEVCU081_RS00405) | -
Aldehyde Dehydrogenase (Acetaldehyde, NAD) | Acetaldehyde + Water + Nicotinamide adenine dinucleotide -> Acetate + 2 proton + Nicotinamide adenine dinucleotide - reduced | cytosol | 1.2.1.3, 1.2.1.5 | EQW00_RS04095 [WP_001832742.1] or SEVCU081_RS10205 or aldA [WP_002456035.1] or SEVCU081_RS08220 or EQW00_RS02325 [WP_002438147.1] or EQW00_RS04705 [WP_001830423.1] | -
Acetyl Coenzyme A Synthetase | Acetate + ATP + Coenzyme A -> Acetyl-CoA + AMP + Diphosphate | cytosol | 6.2.1.1 | - | -
pyruvate dehydrogenase (dihydrolipoamide) reversible | S-Acetyldihydrolipoamide + Coenzyme A <-> Acetyl-CoA + dihydrolipoamide | cytosol | 2.3.1.12 | SEVCU081_RS06960 or SEVCU081_RS03060 | -
pyruvate dehydrogenase (dihydrolipoamide dehydrogenase) | dihydrolipoamide + Nicotinamide adenine dinucleotide -> proton + lipoamide + Nicotinamide adenine dinucleotide - reduced | cytosol | 1.8.1.4 | SEVCU081_RS06045 or WP_002493236.1 or SEVCU081_RS06955 or SEVCU081_RS03045 or SEVCU081_RS02660 | -
Thiamin diphosphate carboxylase | Acetaldehyde + Thiamine diphosphate <-> Hydroxy ethyl Thiamin diphosphate | cytosol | - | (EQW00_RS01655 [WP_002456741.1] or SEVCU081_RS04825) or (EQW00_RS01655 [WP_002456741.1] or SEVCU081_RS04825) | -
aldehyde dehydrogenase D glyceraldehyde NAD | D-Glyceraldehyde + Water + Nicotinamide adenine dinucleotide -> D-glycerate + 2 proton + Nicotinamide adenine dinucleotide - reduced | cytosol | - | EQW00_RS04705 [WP_001830423.1] or SEVCU081_RS08220 or EQW00_RS02325 [WP_002438147.1] or aldA [WP_002456035.1] or SEVCU081_RS10205 or EQW00_RS04095 [WP_001832742.1] | -
Enolase | D-Glycerate 2-phosphate <-> Water + Phosphoenolpyruvate | cytosol | 4.2.1.11 | 904326.3.2196_3.peg | -
Pyruvate Kinase | ADP + proton + Phosphoenolpyruvate -> ATP + Pyruvate | cytosol | 2.7.1.40 | 904326.3.34_36.peg | -
L-Lactate Dehydrogenase | L-lactate + Nicotinamide adenine dinucleotide <-> proton + Nicotinamide adenine dinucleotide - reduced + Pyruvate | cytosol | 1.1.1.27 | (SEVCU081_RS01500 or EQW00_RS01975 [WP_001830650.1]) or (EQW00_RS01975 [WP_001830650.1] or SEVCU081_RS01500) | -
Pyruvate,phosphate dikinase. | ATP + hydrogenphosphate + Pyruvate -> AMP + proton + Phosphoenolpyruvate + Diphosphate | cytosol | 2.7.9.1 | SEVCU081_RS01440 or WP_002468754.1 | -
fructose-1-phosphate kinase | ATP + D-Fructose 1-phosphate -> ADP + D-Fructose 1,6-bisphosphate + proton | cytosol | 2.7.1.56 | (WP_002468897.1 or SEVCU081_RS07425) and (SEVCU081_RS02175 or WP_002468852.1) | -
Fructose-Bisphosphate Aldolase | D-Fructose 1,6-bisphosphate <-> Dihydroxyacetone phosphate + Glyceraldehyde 3-phosphate | cytosol | 4.1.2.13 | 904326.3.147_5.peg or 904326.3.1913_4.peg | -
Triose-Phosphate Isomerase | Dihydroxyacetone phosphate <-> Glyceraldehyde 3-phosphate | cytosol | 5.3.1.1 | 904326.3.2194_45.peg | -
Glyceraldehyde-3-Phosphate Dehydrogenase | Glyceraldehyde 3-phosphate + Nicotinamide adenine dinucleotide + hydrogenphosphate <-> 3-Phospho-D-glyceroyl phosphate + proton + Nicotinamide adenine dinucleotide - reduced | cytosol | 1.2.1.12, 1.2.1.59 | - | -
Acylphosphatase | 3-Phospho-D-glyceroyl phosphate + Water -> 3-Phospho-D-glycerate + proton + hydrogenphosphate | cytosol | 3.6.1.7 | SEVCU081_RS09510 | -
Phosphoglycerate Kinase | 3-Phospho-D-glycerate + ATP <-> 3-Phospho-D-glyceroyl phosphate + ADP | cytosol | 2.7.2.3 | 904326.3.2193_30.peg | -
Diphosphoglyceromutase | 3-Phospho-D-glyceroyl phosphate <-> 2,3-bisphosphonato-D-glycerate(5-) + proton | cytosol | 5.4.2.4 | SEVCU081_RS01005 | -
D-Glyceraldehyde-3-phosphate:NADP+ oxidoreductase(phosphorylating) | Glyceraldehyde 3-phosphate + Nicotinamide adenine dinucleotide phosphate + hydrogenphosphate <-> 3-Phospho-D-glyceroyl phosphate + proton + Nicotinamide adenine dinucleotide phosphate - reduced | cytosol | 1.2.1.13, 1.2.1.59 | 904326.3.547_12.peg or 904326.3.89_15.peg | -
Phosphoglycerate Mutase | D-Glycerate 2-phosphate <-> 3-Phospho-D-glycerate | cytosol | 5.4.2.1, 5.4.2.11, 5.4.2.12 | 904326.3.2064_33.peg or 904326.3.2195_34.peg | -
Fructose-Bisphosphatase | D-Fructose 1,6-bisphosphate + Water -> D-Fructose 6-phosphate + hydrogenphosphate | cytosol | 3.1.3.11 | 904326.3.1995_9.peg | -
beta-D-Glucose 6-phosphate ketol-isomerase | beta-D-glucose 6-phosphate <-> D-Fructose 6-phosphate | cytosol | 5.3.1.9 | WP_002439071.1 or SEVCU081_RS01200 | -
Phosphofructokinase | ATP + D-Fructose 6-phosphate -> ADP + D-Fructose 1,6-bisphosphate + proton | cytosol | 2.7.1.11 | 904326.3.35_22.peg | -
Glucose-6-Phosphate Isomerase | D-Glucose 6-phosphate <-> D-Fructose 6-phosphate | cytosol | 5.3.1.9 | 904326.3.1972_27.peg | -
aldose 1-epimerase (glucose), reversible | beta D-glucose <-> D-glucose | cytosol | 5.1.3.3 | SEVCU081_RS01915 | -
Hexokinase (D-Glucose:ATP) | ATP + D-glucose -> ADP + D-Glucose 6-phosphate + proton | cytosol | 2.7.1.1, 2.7.1.2 | EQW00_RS06515 [WP_001831113.1] or SEVCU081_RS03350 | -
alpha-D-Glucose 6-phosphate ketol-isomerase | D-Glucose 6-phosphate <-> beta-D-glucose 6-phosphate | cytosol | 5.3.1.9 | WP_002439071.1 or SEVCU081_RS01200 | -
Phosphoglucomutase | D-Glucose 1-phosphate <-> D-Glucose 6-phosphate | cytosol | 5.4.2.2, 5.4.2.5, 5.4.2.8 | WP_002469052.1 | -
ATPD-glucose 6-phosphotransferase | ATP + beta D-glucose -> ADP + beta-D-glucose 6-phosphate + proton | cytosol | 2.7.1.1 | EQW00_RS06515 [WP_001831113.1] or SEVCU081_RS03350 | -
3-Phospho-D-erythronate hydro-lyase | 3-Phospho-D-erythronate <-> Water + Phosphoenol-4-deoxy-3-tetrulosonate | cytosol | - | menC [WP_001829851.1] or SEVCU081_RS07590 | -
Phosphofructokinase | ATP + D-Tagatose 6-phosphate -> ADP + proton + D-Tagatose 1,6-biphosphate | cytosol | 2.7.1.11 | ((SEVCU081_RS07425 or WP_002468897.1) and (SEVCU081_RS02175 or WP_002468852.1)) or SEVCU081_RS10750 or (WP_002469116.1 or SEVCU081_RS05920 or SEVCU081_RS05925) | -

Genes: SEVCU081_RS09510, WP_002468895.1, WP_001829310.1, SEVCU081_RS00405, SEVCU081_RS02610, WP_001832329.1, EQW00_RS04095, SEVCU081_RS10205, aldA, SEVCU081_RS08220, EQW00_RS02325, EQW00_RS04705, SEVCU081_RS01005, 904326.3.2196_3.peg, 904326.3.147_5.peg, 904326.3.1913_4.peg, 904326.3.1995_9.peg, WP_002468897.1, SEVCU081_RS07425, SEVCU081_RS02175, WP_002468852.1, WP_002439071.1, SEVCU081_RS01200, SEVCU081_RS01915, 904326.3.547_12.peg, 904326.3.89_15.peg, EQW00_RS06515, SEVCU081_RS03350, SEVCU081_RS01500, EQW00_RS01975, SEVCU081_RS06960, SEVCU081_RS03060, SEVCU081_RS06045, WP_002493236.1, SEVCU081_RS06955, SEVCU081_RS03045, SEVCU081_RS02660, menC, SEVCU081_RS07590, 904326.3.35_22.peg, SEVCU081_RS10750, WP_002469116.1, SEVCU081_RS05920, SEVCU081_RS05925, 904326.3.1972_27.peg, 904326.3.2193_30.peg, 904326.3.2064_33.peg, 904326.3.2195_34.peg, WP_002469052.1, SEVCU081_RS01440, WP_002468754.1, 904326.3.34_36.peg, EQW00_RS01655, SEVCU081_RS04825, 904326.3.2194_45.peg

Subsystem: Glycolysis/gluconeogenesis